Galactose metabolism in Bacteroides vulgatus ERR2230128
Subsystem of AGORA2 Bacteroides vulgatus ERR2230128, a genome-scale metabolic model of Bacteroides vulgatus ERR2230128, version 2.01. It holds 5 reactions and 34 genes.

reaction | equation | compartment | EC | gene rule | PMID
b-galactosidase | H2O + Lactose => D-Galactose + D-glucose | cytosol | 3.2.1.23 | ERR2230128.contigs.RAST.CDS.1148 or ERR2230128.contigs.RAST.CDS.4543 or ERR2230128.contigs.RAST.CDS.4168 or ERR2230128.contigs.RAST.CDS.41 or ERR2230128.contigs.RAST.CDS.2412 or ERR2230128.contigs.RAST.CDS.1644 or ERR2230128.contigs.RAST.CDS.653 or ERR2230128.contigs.RAST.CDS.4508 or ERR2230128.contigs.RAST.CDS.1853 or ERR2230128.contigs.RAST.CDS.4166 or ERR2230128.contigs.RAST.CDS.317 or ERR2230128.contigs.RAST.CDS.1728 or ERR2230128.contigs.RAST.CDS.4335 or ERR2230128.contigs.RAST.CDS.3207 or ERR2230128.contigs.RAST.CDS.976 or ERR2230128.contigs.RAST.CDS.3248 or ERR2230128.contigs.RAST.CDS.4522 or ERR2230128.contigs.RAST.CDS.2757 or ERR2230128.contigs.RAST.CDS.4509 or ERR2230128.contigs.RAST.CDS.246 or ERR2230128.contigs.RAST.CDS.3323 or ERR2230128.contigs.RAST.CDS.4481 or ERR2230128.contigs.RAST.CDS.3324 or ERR2230128.contigs.RAST.CDS.2367 or ERR2230128.contigs.RAST.CDS.3322 or ERR2230128.contigs.RAST.CDS.61 or ERR2230128.contigs.RAST.CDS.3742 or ERR2230128.contigs.RAST.CDS.1946 or ERR2230128.contigs.RAST.CDS.4334 or ERR2230128.contigs.RAST.CDS.4327 | -
Galactokinase | ATP + D-Galactose => ADP + D-galactopyranose 1-phosphate + H+ | cytosol | 2.7.1.6 | ERR2230128.contigs.RAST.CDS.3104 | -
UDPglucose-Hexose-1-Phosphate Uridylyltransferase | D-galactopyranose 1-phosphate + UDPglucose <=> D-Glucose 1-phosphate + UDP-D-galactose(2-) | cytosol | 2.7.7.12 | - | -
UTP-Glucose-1-Phosphate Uridylyltransferase | D-Glucose 1-phosphate + H+ + UTP <=> Diphosphate + UDPglucose | cytosol | 2.7.7.9 | - | -
UDPglucose 4-Epimerase | UDPglucose <=> UDP-D-galactose(2-) | cytosol | 5.1.3.2 | ERR2230128.contigs.RAST.CDS.195 or ERR2230128.contigs.RAST.CDS.568 or ERR2230128.contigs.RAST.CDS.3658 | -